Path2Models BMID000000141514: Phenylalanine, tyrosine and tryptophan biosynthesis
Organism: Sulfolobus islandicus (strain Y.G.57.14 / Yellowstone #1)
29 reactions and 38 genes.
The model assigns no subsystems; reactions are grouped by the KEGG pathway of their KEGG reaction, so a group may be only a fragment of its pathway. Arrows are two-way because the pipeline did not curate directions.

1. L-serine hydro-lyase [adding 1-C-(indol-3-yl)glycerol 3-phosphate; L-tryptophan and glyceraldehyde-3-phosphate-forming], EC 4.2.1.20
   H2O + D-glyceraldehyde 3-phosphate + L-tryptophan zwitterion <=> L-serine + (1S,2R)-1-C-(indol-3-yl)glycerol 3-phosphate(2-)  (intracellular)
   Genes: YG5714_RS05230 [YG5714_1079] or trpA [YG5714_1325] or YG5714_RS06470 [YG5714_1326] or MetaCyc_GHF0_1114_MONOMER or MetaCyc_GHF0_1370_MONOMER or MetaCyc_GHF0_1369_MONOMER

2. (1S,2R)-1-C-(indol-3-yl)glycerol 3-phosphate D-glyceraldehyde-3-phosphate-lyase, EC 4.1.2.8, 4.2.1.20
   indole + D-glyceraldehyde 3-phosphate <=> (1S,2R)-1-C-(indol-3-yl)glycerol 3-phosphate(2-)  (intracellular)
   Genes: trpA [YG5714_1325] or MetaCyc_GHF0_1114_MONOMER or MetaCyc_GHF0_1370_MONOMER or MetaCyc_GHF0_1369_MONOMER

3. 1-(2-Carboxyphenylamino)-1-deoxy-D-ribulose-5-phosphate carboxy-lyase(cyclizing), EC 4.1.1.48
   H(+) + 1-(2-carboxylatophenylamino)-1-deoxy-D-ribulose 5-phosphate(3-) <=> CO(2) + H2O + (1S,2R)-1-C-(indol-3-yl)glycerol 3-phosphate(2-)  (intracellular)
   Genes: trpC [YG5714_1320] or MetaCyc_GHF0_1364_MONOMER

4. prephenate hydro-lyase (decarboxylating; phenylpyruvate-forming), EC 1.3.1.12, 4.2.1.51, 4.2.1.91
   H(+) + prephenate <=> CO(2) + H2O + keto-phenylpyruvate  (intracellular)
   Genes: YG5714_RS09670 [YG5714_1969] or MetaCyc_GHF0_2044_MONOMER

5. L-arogenate hydro-lyase (decarboxylating; L-phenylalanine-forming), EC 4.2.1.51, 4.2.1.91
   H(+) + L-arogenate(1-) <=> CO(2) + H2O + L-phenylalanine  (intracellular)
   Genes: YG5714_RS09670 [YG5714_1969]

6. Prephenate:NAD+ oxidoreductase(decarboxylating), EC 1.3.1.12, 1.3.1.43, 1.3.1.52
   prephenate + NAD(+) <=> NADH(2-) + CO(2) + 3-(4-hydroxyphenyl)pyruvate  (intracellular)
   Genes: YG5714_RS09385 [YG5714_1916]

7. L-tyrosine:2-oxoglutarate aminotransferase, EC 2.6.1.1, 2.6.1.5, 2.6.1.57, 2.6.1.9
   2-oxoglutarate + L-tyrosine zwitterion <=> 3-(4-hydroxyphenyl)pyruvate + L-glutamate  (intracellular)
   Genes: YG5714_RS06435 [YG5714_1319] or hisC [YG5714_1544] or YG5714_RS08530 [YG5714_1749]

8. Prephenate:NADP+ oxidoreductase(decarboxylating), EC 1.3.1.13, 1.3.1.43
   CO(2) + 3-(4-hydroxyphenyl)pyruvate + NADPH <=> NADP(+) + prephenate  (intracellular)
   Genes: YG5714_RS09385 [YG5714_1916]

9. Shikimate:NADP+ 3-oxidoreductase, EC 1.1.1.25, 1.1.1.282
   H(+) + NADPH + 3-Dehydroshikimate <=> NADP(+) + shikimate  (intracellular)
   Genes: YG5714_RS09370 [YG5714_1913] or MetaCyc_GHF0_1984_MONOMER

10. ATP:shikimate 3-phosphotransferase, EC 2.7.1.71
   H(+) + 3-phosphoshikimate + ADP <=> ATP + shikimate  (intracellular)
   Genes: YG5714_RS09360 [YG5714_1911] or MetaCyc_GHF0_1982_MONOMER

11. Shikimate:pyrroloquinoline-quinone 3-oxidoreductase, EC 1.1.5.8, 1.1.99.25
   3-Dehydroshikimate + pyrroloquinoline quinol(3-) <=> pyrroloquinoline quinone + shikimate  (intracellular)
   Genes: YG5714_RS09370 [YG5714_1913]

12. shikimate:NAD+ 3-oxidoreductase, EC 1.1.1.-, 1.1.1.25, 1.1.1.282
   H(+) + NADH(2-) + 3-Dehydroshikimate <=> shikimate + NAD(+)  (intracellular)
   Genes: YG5714_RS09370 [YG5714_1913]

13. L-phenylalanine:NAD+ oxidoreductase (deaminating), EC 1.4.1.20, 1.4.1.9
   H2O + NAD(+) + L-phenylalanine <=> H(+) + NADH(2-) + NH4(+) + keto-phenylpyruvate  (intracellular)
   Genes: YG5714_RS06435 [YG5714_1319] or hisC [YG5714_1544] or YG5714_RS08530 [YG5714_1749]

14. chorismate pyruvate-lyase (amino-accepting; anthranilate-forming), EC 4.1.3.27
   H(+) + anthranilate + H2O + pyruvate <=> NH4(+) + chorismate(2-)  (intracellular)
   Genes: YG5714_RS06445 [YG5714_1321] or YG5714_RS06450 [YG5714_1322]

15. 5-O-(1-Carboxyvinyl)-3-phosphoshikimate phosphate-lyase (chorismate-forming), EC 4.2.3.5
   chorismate(2-) + phosphate <=> 5-O-(1-carboxylatovinyl)-3-phosphonatoshikimate  (intracellular)
   Genes: aroC [YG5714_1912] or MetaCyc_GHF0_1983_MONOMER

16. Phosphoenolpyruvate:3-phosphoshikimate 5-O-(1-carboxyvinyl)-transferase, EC 2.5.1.19
   3-phosphoshikimate + phosphoenolpyruvate <=> 5-O-(1-carboxylatovinyl)-3-phosphonatoshikimate + phosphate  (intracellular)
   Genes: aroA [YG5714_1910] or MetaCyc_GHF0_1981_MONOMER

17. Chorismate pyruvate-lyase (amino-accepting), EC 4.1.3.27
   H(+) + anthranilate + pyruvate + L-glutamate <=> chorismate(2-) + L-glutamine zwitterion  (intracellular)
   Genes: YG5714_RS06445 [YG5714_1321] or YG5714_RS06450 [YG5714_1322] or MetaCyc_GHF0_1366_MONOMER

18. Chorismate pyruvatemutase, EC 5.4.99.5
   chorismate(2-) <=> prephenate  (intracellular)
   Genes: YG5714_RS09385 [YG5714_1916] or MetaCyc_GHF0_1987_MONOMER

19. L-Phenylalanine:oxygen oxidoreductase (deaminating), EC 1.4.3.2
   H2O + dioxygen + L-phenylalanine <=> NH4(+) + keto-phenylpyruvate + hydrogen peroxide  (intracellular)
   Genes: YG5714_RS06435 [YG5714_1319] or hisC [YG5714_1544] or YG5714_RS08530 [YG5714_1749]

20. L-Tyrosine:oxygen oxidoreductase (deaminating), EC 1.4.3.2
   H(+) + H2O + dioxygen + L-tyrosine zwitterion <=> H(+) + NH4(+) + 3-(4-hydroxyphenyl)pyruvate + hydrogen peroxide  (intracellular)
   Genes: YG5714_RS06435 [YG5714_1319] or hisC [YG5714_1544] or YG5714_RS08530 [YG5714_1749]

21. L-tyrosine:pyruvate aminotransferase, EC 2.6.1.58
   pyruvate + L-tyrosine zwitterion <=> 3-(4-hydroxyphenyl)pyruvate + L-alanine zwitterion  (intracellular)
   Genes: YG5714_RS06435 [YG5714_1319] or hisC [YG5714_1544] or YG5714_RS08530 [YG5714_1749]

22. L-phenylalanine:pyruvate aminotransferase, EC 2.6.1.58
   pyruvate + L-phenylalanine <=> keto-phenylpyruvate + L-alanine zwitterion  (intracellular)
   Genes: YG5714_RS06435 [YG5714_1319] or hisC [YG5714_1544] or YG5714_RS08530 [YG5714_1749]

23. L-Phenylalanine:2-oxoglutarate aminotransferase, EC 2.6.1.1, 2.6.1.24, 2.6.1.42, 2.6.1.5, 2.6.1.57, 2.6.1.58, 2.6.1.60, 2.6.1.7, 2.6.1.9
   2-oxoglutarate + L-phenylalanine <=> keto-phenylpyruvate + L-glutamate  (intracellular)
   Genes: hisC [YG5714_1544] or YG5714_RS08530 [YG5714_1749] or YG5714_RS06435 [YG5714_1319] or MetaCyc_GHF0_1363_MONOMER

24. L-serine hydro-lyase (adding indole; L-tryptophan-forming), EC 4.2.1.122, 4.2.1.20
   H2O + L-tryptophan zwitterion <=> indole + L-serine  (intracellular)
   Genes: YG5714_RS05230 [YG5714_1079] or YG5714_RS06470 [YG5714_1326] or trpA [YG5714_1325] or MetaCyc_GHF0_1114_MONOMER or MetaCyc_GHF0_1370_MONOMER or MetaCyc_GHF0_1369_MONOMER

25. Phosphoenolpyruvate:D-erythrose-4-phosphate C-(1-carboxyvinyl)transferase (phosphate hydrolysing, 2-carboxy-2-oxoethyl-forming), EC 2.5.1.54, 4.1.2.15
   H2O + D-erythrose 4-phosphate(2-) + phosphoenolpyruvate <=> 7-phospho-2-dehydro-3-deoxy-D-arabino-heptonate + phosphate  (intracellular)
   Genes: aroF [YG5714_1915] or MetaCyc_GHF0_1986_MONOMER

26. 2-Dehydro-3-deoxy-D-arabino-heptonate 7-phosphate phosphate-lyase (cyclyzing), EC 4.2.3.4, 4.6.1.3
   (-)-3-dehydroquinate + phosphate <=> 7-phospho-2-dehydro-3-deoxy-D-arabino-heptonate  (intracellular)
   Genes: aroB [YG5714_1914] or MetaCyc_GHF0_1985_MONOMER

27. N-(5-Phospho-D-ribosyl)anthranilate:pyrophosphate phosphoribosyl-transferase, EC 2.4.2.18
   anthranilate + 5-phosphoribosyl diphosphate <=> diphosphate(3-) + N-(5-phosphonato-beta-D-ribosyl)anthranilate  (intracellular)
   Genes: trpD [YG5714_1324] or MetaCyc_GHF0_1365_MONOMER or MetaCyc_GHF0_1368_MONOMER

28. N-(5-Phospho-beta-D-ribosyl)anthranilate ketol-isomerase, EC 5.3.1.24
   N-(5-phosphonato-beta-D-ribosyl)anthranilate <=> 1-(2-carboxylatophenylamino)-1-deoxy-D-ribulose 5-phosphate(3-)  (intracellular)
   Genes: trpF [YG5714_1323] or MetaCyc_GHF0_1367_MONOMER

29. 3-Dehydroquinate hydro-lyase, EC 4.2.1.10
   H2O + 3-Dehydroshikimate <=> (-)-3-dehydroquinate  (intracellular)
   Genes: YG5714_RS09350 [YG5714_1909] or MetaCyc_GHF0_1980_MONOMER